AGORA2 Campylobacter coli Z156: genome-scale metabolic model of Campylobacter coli Z156 (version 2.01)
AGORA2 reconstructs the metabolism of human-associated microbes: drafts from KBase/ModelSEED refined with the DEMETER pipeline (Heinken et al. 2023, PMID 36658342).

The model has 1393 reactions, 1425 metabolites and 711 genes. Metabolites by compartment: cytosol 1203, extracellular space 111, periplasm 111.

Subsystems (reactions, genes):
- Transport, periplasmatic: 217, 0
- Glycerophospholipid metabolism: 138, 35
- Exchange/demand reaction: 127, 106
- Fatty acid synthesis: 108, 8
- Nucleotide interconversion: 48, 29
- Lipopolysaccharide biosynthesis: 30, 20
- Arginine and proline metabolism: 29, 35
- Folate metabolism: 29, 24
- Cell wall biosynthesis: 25, 29
- Xenobiotics metabolism: 25, 18
- Valine, leucine, and isoleucine metabolism: 24, 16
- Methionine and cysteine metabolism: 21, 20
- Glycolysis/gluconeogenesis: 21, 22
- Citric acid cycle: 20, 21
- Ubiquinone and other terpenoid-quinone biosynthesis: 19, 8
- Peptide metabolism: 18, 3
- Reactions with no subsystem: 17, 8
- Glycine, serine, alanine, and threonine metabolism: 16, 18
- Biotin metabolism: 15, 6
- Lysine metabolism: 15, 21
- Pyruvate metabolism: 15, 17
- Histidine metabolism: 15, 15
- Terpenoid backbone biosynthesis: 15, 10
- Flavonoid, isoflavonoid, and polyphenol metabolism: 15, 9
- Vitamin B6 metabolism: 13, 12
- Tryptophan metabolism: 13, 19
- CoA synthesis: 12, 11
- Propanoate metabolism: 12, 19
- Vitamin B12 metabolism: 11, 2
- Purine synthesis: 11, 15
- Vitamin B2 metabolism: 11, 11
- Phenylalanine metabolism: 11, 14
- Miscellaneous: 10, 12
- Aminosugar metabolism: 10, 11
- Thiamine metabolism: 10, 14
- Alanine and aspartate metabolism: 10, 13
- Glutamate metabolism: 10, 12
- Fructose and mannose metabolism: 10, 10
- NAD metabolism: 10, 10
- Pyrimidine catabolism: 9, 6
- Pentose and glucuronate interconversions: 9, 12
- Pyrimidine synthesis: 9, 12
- Beta-alanine metabolism: 8, 10
- Urea cycle: 8, 8
- Sulfur metabolism: 8, 8
- Heme synthesis: 8, 10
- Pentose phosphate pathway: 8, 9
- Glyoxylate and dicarboxylate metabolism: 8, 9
- Glutathione metabolism: 7, 5
- Tyrosine metabolism: 6, 9
- Nucleotide sugar metabolism: 6, 8
- Inositol phosphate metabolism: 5, 6
- Unassigned: 5, 5
- Purine catabolism: 4, 5
- N-glycan degradation: 4, 4
- Fatty acid oxidation: 4, 6
- Atrazine degradation: 4, 3
- Phenylpropanoid biosynthesis: 4, 2
- Drug metabolism: 4, 3
- Galactose metabolism: 4, 10
- Bile acid metabolism: 4, 2
- Cholesterol metabolism: 4, 3
- O-glycan degradation: 4, 1
- Vitamin A metabolism: 4, 5
- Ascorbate and aldarate metabolism: 3, 5
- Zeatin biosynthesis: 3, 3
- Tetrahydrobiopterin metabolism: 3, 2
- Methane metabolism: 3, 2
- Geraniol degradation: 3, 4
- Fatty acid biosynthesis: 3, 1
- Taurine and hypotaurine metabolism: 3, 5
- Others: 3, 4
- ROS detoxification: 3, 8
- Benzoate degradation: 2, 3
- Toluene degradation: 2, 2
- Aminobenzoate degradation: 2, 4
- Steroid metabolism: 2, 2
- Nucleotide salvage pathway: 2, 4
- Squalene and cholesterol synthesis: 2, 3
- Starch and sucrose metabolism: 2, 5
- tRNA Charging: 2, 3
- Histone phosphorylation: 2, 4
- Limonene and pinene degradation: 2, 2
- Butanoate metabolism: 1, 1
- Plant polysaccharide degradation: 1, 1
- Transport, extracellular: 1, 0
- C5-branched dibasic acid metabolism: 1, 1
- Nicotine degradation: 1, 1
- Naphthalene degradation: 1, 1
- Cyanoamino acid metabolism: 1, 2
- Oxidative phosphorylation: 1, 2
- Carbon fixation in photosynthetic organisms: 1, 1
- Isoquinoline alkaloid biosynthesis: 1, 1
- Selenoamino acid metabolism: 1, 1
- Bile acid synthesis: 1, 2